De Novo Triacylglycerol Biosynthesis TG(a-25:0/i-15:0/i-18:0) (SMP0039368, PW040272)

Organism: Homo sapiens
Category: Metabolic

Description:
A triglyceride (TG, triacylglycerol, TAG, or triacylglyceride) is an ester derived from glycerol and three fatty acids. Triglycerides are the main constituents of body fat in humans and other animals, as well as vegetable fat. They are also present in the blood to enable the bidirectional transference of adipose fat and blood glucose from the liver, and are a major component of human skin oils. (Wikipedia) De novo biosynthesis of triglycerides is also known as the phosphatidic acid pathway, and it is mainly associated with the liver and adipose tissue. All membrane-localized enzymes are coloured dark green in the image. First, dihydroxyacetone phosphate (or glycerone phosphate) from glycolysis is used by the cytosolic enzyme glycerol-3-phosphate dehydrogenase [NAD(+)] to synthesize sn-glycerol 3-phosphate. Second, the mitochondrial outer membrane enzyme glycerol-3-phosphate acyltransferase esterifies an acyl-group to the sn-1 position of sn-glycerol 3-phosphate to form 1-acyl-sn-glycerol 3-phosphate (lysophosphatidic acid or LPA). The next three steps are localized to the endoplasmic reticulum membrane. The enzyme 1-acyl-sn-glycerol-3-phosphate acyltransferase converts LPA into phosphatidic acid (1,2-diacyl-sn-glycerol 3-phosphate) by esterifying an acyl-group to the sn-2 position of the glycerol backbone. Next, magnesium-dependent phosphatidate phosphatase catalyzes the conversion of phosphatidic acid into diacylglycerol. Last, the enzyme diacylglycerol O-acyltransferase synthesizes triacylglycerol from diacylglycerol and a fatty acyl-CoA.

Reactions and transport:
1. NADH + Dihydroxyacetone phosphate + Hydrogen Ion => NAD + Glycerol 3-phosphate; catalyst: Glycerol-3-phosphate dehydrogenase [NAD(+)], cytoplasmic (GPD1)
2. Anteisopentacosanoyl-CoA + Glycerol 3-phosphate => Coenzyme A + LPA(a-25:0/0:0); catalyst: Glycerol-3-phosphate acyltransferase 1, mitochondrial (GPAM)
3. LPA(a-25:0/0:0) + Isopentadecanoyl-CoA => Coenzyme A + PA(a-25:0/i-15:0); catalyst: 1-acyl-sn-glycerol-3-phosphate acyltransferase alpha (AGPAT1)
4. Water + PA(a-25:0/i-15:0) => DG(a-25:0/i-15:0/0:0) + Phosphate; catalyst: Phosphatidate phosphatase LPIN1 (LPIN1)
5. Isooctadecanoyl-CoA + DG(a-25:0/i-15:0/0:0) => Coenzyme A + TG(a-25:0/i-15:0/i-18:0); catalyst: Diacylglycerol O-acyltransferase 1 (DGAT1)

Linked pathways:
Glycolysis via Dihydroxyacetone phosphate

Proteins:
Glycerol-3-phosphate acyltransferase 1, mitochondrial (GPAM, Q9HCL2); Glycerol-3-phosphate dehydrogenase [NAD(+)], cytoplasmic (GPD1, P21695); 1-acyl-sn-glycerol-3-phosphate acyltransferase alpha (AGPAT1, Q99943); Diacylglycerol O-acyltransferase 1 (DGAT1, O75907); Phosphatidate phosphatase LPIN1 (LPIN1, Q14693)

Metabolites:
Anteisopentacosanoyl-CoA; Coenzyme A; DG(a-25:0/i-15:0/0:0); Dihydroxyacetone phosphate; Glycerol 3-phosphate; Hydrogen Ion; Isooctadecanoyl-CoA; Isopentadecanoyl-CoA; LPA(a-25:0/0:0); NAD; NADH; PA(a-25:0/i-15:0); Phosphate; TG(a-25:0/i-15:0/i-18:0); Water

References:
PMID 18238778, PMID 21873652, PMID 16214399, PMID 8944226, PMID 24549054, PMID 7772607, PMID 14702039, PMID 17974005